AGORA2 Acinetobacter baumannii OIFC074: Glutathione metabolism
Organism: Acinetobacter baumannii OIFC074
7 reactions and 11 genes.

reaction | equation | compartment | EC | gene rule | PMID
5GLUP5T1: (5-Glutamyl)-peptide:amino-acid 5-glutamyltransferase | L-3-Cyanoalanine + L-glutamate + H+ <-> gamma-Glutamyl-beta-cyanoalanine + H2O | cytosol | 2.3.2.2 | ACIN5074_RS05090 | -
5GLUP5T2: (5-Glutamyl)-peptide:amino-acid 5-glutamyltransferase | L-3-Cyanoalanine + L-glutamate + 2 H+ -> gamma-Glutamyl-3-aminopropiononitrile + CO2 + H2O | cytosol | 2.3.2.2 | ACIN5074_RS05090 | -
AMPTASECG: Alanyl Aminopeptidase (Cys-Gly) | L-cysteinylglycine + H2O -> L-cysteine + Glycine | cytosol | 3.4.11.1, 3.4.11.2, 3.4.11.23, 3.4.13.-, 3.4.13.18 | (ACIN5074_RS07175 or ACIN5074_RS13270) or ACIN5074_RS22835 or (ACIN5074_RS18670 or ACIN5074_RS07330) or ACIN5074_RS06915 | -
GLUCYS: Gamma-Glutamylcysteine Synthetase | ATP + L-cysteine + L-glutamate -> ADP + gamma-L-Glutamyl-L-cysteine + H+ + phosphate | cytosol | 6.3.2.2 | ACIN5074_RS21510 | -
GTHS: Glutathione Synthetase | ATP + gamma-L-Glutamyl-L-cysteine + Glycine -> ADP + Reduced glutathione + H+ + phosphate | cytosol | 6.3.2.3 | ACIN5074_RS08890 | -
GTHP: Glutathione Peroxidase | 2 Reduced glutathione + Hydrogen peroxide -> Oxidized glutathione + 2 H2O | cytosol | 1.11.1.9 | ACIN5074_RS15080 or ACIN5074_RS17525 | -
GGTA: Gamma-glutamyltransferase | L-cysteinylglycine + L-glutamate -> Reduced glutathione + H2O | cytosol | 2.3.2.2 | ACIN5074_RS05090 | -